# Pantothenate and CoA biosynthesis - Escherichia coli clone D i2
KEGG pathway eld00770
Organism: Escherichia coli clone D i2 (Prokaryotes > Bacteria > Enterobacteria > Escherichia)
Derived from the reference map by orthology, which does not show that the pathway is active here.
Class: Metabolism > Metabolism of cofactors and vitamins

[Pantothenate biosynthesis, valine/L-aspartate => pantothenate (module M00119, complete in this genome)]
1. L-Valine <=> 3-Methyl-2-oxobutanoic acid. L-Valine + 2-Oxoglutarate <=> 3-Methyl-2-oxobutanoic acid + L-Glutamate (R01214, EC 2.6.1.42). Catalysed by branched-chain amino acid aminotransferase: ilvE (i02_4283).
2. 3-Methyl-2-oxobutanoic acid => 2-Dehydropantoate. 5,10-Methylenetetrahydrofolate + 3-Methyl-2-oxobutanoic acid + H2O <=> Tetrahydrofolate + 2-Dehydropantoate (R01226, EC 2.1.2.11). Catalysed by 3-methyl-2-oxobutanoate hydroxymethyltransferase: panB (i02_0152).
3. 2-Dehydropantoate <=> (R)-Pantoate. (R)-Pantoate + NADP+ <=> 2-Dehydropantoate + NADPH + H+ (R02472, EC 1.1.1.169). Catalysed by 2-dehydropantoate 2-reductase: apbA (i02_0517).
4. New starting compound: L-Aspartate => beta-Alanine. L-Aspartate <=> beta-Alanine + CO2 (R00489, EC 4.1.1.11). Catalysed by aspartate 1-decarboxylase: panD (i02_0147).
5. (R)-Pantoate + beta-Alanine => Pantothenate. ATP + (R)-Pantoate + beta-Alanine <=> AMP + Diphosphate + Pantothenate (R02473, EC 6.3.2.1). Catalysed by pantoate--beta-alanine ligase: panC (i02_0151).

[Coenzyme A biosynthesis, pantothenate => CoA (module M00120, complete in this genome)]
1. Pantothenate => D-4'-Phosphopantothenate. ATP + Pantothenate <=> ADP + D-4'-Phosphopantothenate (R03018, EC 2.7.1.33). Catalysed by type I pantothenate kinase: coaA (i02_4525).
2. D-4'-Phosphopantothenate => (R)-4'-Phosphopantothenoyl-L-cysteine. CTP + D-4'-Phosphopantothenate + L-Cysteine <=> CMP + Diphosphate + (R)-4'-Phosphopantothenoyl-L-cysteine (R04231, EC 6.3.2.5). Catalysed by phosphopantothenoylcysteine decarboxylase / phosphopantothenate---cysteine ligase: dfp (i02_4125).
3. (R)-4'-Phosphopantothenoyl-L-cysteine => Pantetheine 4'-phosphate. (R)-4'-Phosphopantothenoyl-L-cysteine <=> Pantetheine 4'-phosphate + CO2 (R03269, EC 4.1.1.36). Catalysed by phosphopantothenoylcysteine decarboxylase / phosphopantothenate---cysteine ligase: dfp.
4. Pantetheine 4'-phosphate <=> Dephospho-CoA. ATP + Pantetheine 4'-phosphate <=> Diphosphate + Dephospho-CoA (R03035, EC 2.7.7.3). Catalysed by pantetheine-phosphate adenylyltransferase: coaD (i02_4120).
5. Dephospho-CoA => CoA. ATP + Dephospho-CoA <=> ADP + CoA (R00130, EC 2.7.1.24). Catalysed by dephospho-CoA kinase: coaE (i02_0113).

[Further reactions]
  Pantetheine 4'-phosphate <=> Dephospho-CoA. Dephospho-CoA + H2O <=> Pantetheine 4'-phosphate + AMP (R03036, EC 3.6.1.9). Catalysed by nucleoside triphosphate diphosphatase: mazG (i02_3071).
  CoA + Apo-[acyl-carrier protein] => Acyl-carrier protein + Adenosine 3',5'-bisphosphate. CoA + Apo-[acyl-carrier protein] <=> Adenosine 3',5'-bisphosphate + Acyl-carrier protein (R01625, EC 2.7.8.7, 2.7.8.-). Catalysed by holo-[acyl-carrier protein] synthase: acpS (i02_2882); enterobactin synthetase component D / holo-[acyl-carrier protein] synthase: entD (i02_0643); 4'-phosphopantetheinyl transferase: i02_2280, yhhU (i02_3938).
  Acyl-carrier protein => Pantetheine 4'-phosphate + Apo-[acyl-carrier protein]. Acyl-carrier protein + H2O <=> Pantetheine 4'-phosphate + Apo-[acyl-carrier protein] (R01623, EC 3.1.4.14). Catalysed by acyl carrier protein phosphodiesterase: yajB (i02_0496).
  Pyruvate => (S)-2-Acetolactate. (S)-2-Acetolactate + CO2 <=> 2 Pyruvate (R00226, EC 2.2.1.6). Catalysed by acetolactate synthase I/II/III large subunit: ilvI (i02_0085), ilvB (i02_4188), ilvG (i02_4281); acetolactate synthase I/III small subunit: ilvH (i02_0086), ilvN (i02_4187); acetolactate synthase II small subunit: ilvM (i02_4282).
  (S)-2-Acetolactate => (R)-2,3-Dihydroxy-3-methylbutanoate. (R)-2,3-Dihydroxy-3-methylbutanoate + NADP+ <=> (S)-2-Acetolactate + NADPH + H+ (R04439, EC 1.1.1.86). Catalysed by ketol-acid reductoisomerase: ilvC (i02_4287).
  (R)-2,3-Dihydroxy-3-methylbutanoate => 3-Methyl-2-oxobutanoic acid. (R)-2,3-Dihydroxy-3-methylbutanoate <=> 3-Methyl-2-oxobutanoic acid + H2O (R04441, EC 4.2.1.9). Catalysed by dihydroxy-acid dehydratase: ilvD (i02_4284).
  5,6-Dihydrouracil <=> Uracil. 5,6-Dihydrouracil + NAD+ <=> Uracil + NADH + H+ (R00977, EC 1.3.1.1). Catalysed by dihydropyrimidine dehydrogenase (NAD+) subunit PreT: yeiT (i02_2478); dihydropyrimidine dehydrogenase (NAD+) subunit PreA: yeiA (i02_2479).
  5,6-Dihydrouracil => 3-Ureidopropionate. 5,6-Dihydrouracil + H2O <=> 3-Ureidopropionate (R02269, EC 3.5.2.2). Catalysed by dihydropyrimidinase: ygeZ (i02_3170).
  Pantetheine => Pantetheine 4'-phosphate. ATP + Pantetheine <=> ADP + Pantetheine 4'-phosphate (R02971, EC 2.7.1.33). Catalysed by type I pantothenate kinase: coaA.
  N-((R)-Pantothenoyl)-L-cysteine => (R)-4'-Phosphopantothenoyl-L-cysteine. ATP + N-((R)-Pantothenoyl)-L-cysteine <=> ADP + (R)-4'-Phosphopantothenoyl-L-cysteine (R04391, EC 2.7.1.33). Catalysed by type I pantothenate kinase: coaA.

[Modules complete in this genome]
  Valine/isoleucine biosynthesis, pyruvate => valine / 2-oxobutanoate => isoleucine (M00019)
  Pantothenate biosynthesis, valine/L-aspartate => pantothenate (M00119)
  Coenzyme A biosynthesis, pantothenate => CoA (M00120)
